Mada106 (Talon-Jost/SynCom): methylglyoxal degradation III
Organism: an organism or community that the file does not name
26 reactions and 5 genes.

1. Glycerol:NAD+ oxidoreductase, EC 1.1.1.21, 1.1.1.139
   NAD + Glycerol <-> H+ + NADH + D-Glyceraldehyde  (cytosol)
   Genes: gnl_DSMZ_unitig_0_quiver_consensus_2879521_2878382 or gnl_DSMZ_unitig_0_quiver_consensus_3015558_3014731 or gnl_DSMZ_unitig_0_quiver_consensus_3145534_3146394

2. Glycerol:NADP+ oxidoreductase, EC 1.1.1.2
   NADP + Glycerol <-> H+ + NADPH + D-Glyceraldehyde  (cytosol)
   Genes: gnl_DSMZ_unitig_0_quiver_consensus_3015558_3014731 or gnl_DSMZ_unitig_0_quiver_consensus_3111262_3110267 or gnl_DSMZ_unitig_0_quiver_consensus_3145534_3146394

3. Xylitol:NADP+ oxidoreductase, EC 1.1.1.21, 1.1.1.139
   NADP + Xylitol <-> H+ + NADPH + Xylose  (cytosol)
   Genes: gnl_DSMZ_unitig_0_quiver_consensus_3015558_3014731 or gnl_DSMZ_unitig_0_quiver_consensus_3145534_3146394

4. L-Arabitol:NAD+ 1-oxidoreductase, EC 1.1.1.21, 1.1.1.139
   NAD + L-Lyxitol <-> H+ + NADH + L-Arabinose  (cytosol)
   Genes: gnl_DSMZ_unitig_0_quiver_consensus_3015558_3014731 or gnl_DSMZ_unitig_0_quiver_consensus_3145534_3146394

5. L-Arabitol:NADP+ 1-oxidoreductase, EC 1.1.1.21, 1.1.1.139
   NADP + L-Lyxitol <-> H+ + NADPH + L-Arabinose  (cytosol)
   Genes: gnl_DSMZ_unitig_0_quiver_consensus_3015558_3014731 or gnl_DSMZ_unitig_0_quiver_consensus_3145534_3146394

6. D-Glucitol:NADP+ 1-oxidoreductase, EC 1.1.1.21, 1.1.1.139
   NADP + Sorbitol <-> H+ + D-Glucose + NADPH  (cytosol)
   Genes: gnl_DSMZ_unitig_0_quiver_consensus_3015558_3014731 or gnl_DSMZ_unitig_0_quiver_consensus_3145534_3146394

7. Propane-1,2-diol:NAD+ 1-oxidoreductase, EC 1.1.1.55
   NADP + 1,2-Propanediol <-> H+ + NADPH + Lactaldehyde  (cytosol)
   Genes: gnl_DSMZ_unitig_0_quiver_consensus_3015558_3014731 or gnl_DSMZ_unitig_0_quiver_consensus_3111295_3110267 or gnl_DSMZ_unitig_0_quiver_consensus_3145534_3146394

8. Lactaldehyde:NAD+ 1-oxidoreductase, EC 1.1.1.21, 1.1.1.139
   NAD + Lactaldehyde <-> H+ + NADH + 2-Oxopropanal  (cytosol)
   Genes: gnl_DSMZ_unitig_0_quiver_consensus_3015558_3014731 or gnl_DSMZ_unitig_0_quiver_consensus_3145534_3146394

9. (R)-Lactaldehyde:NAD+ oxidoreductase, EC 1.1.1.21, 1.1.1.139
   NAD + D-Lactaldehyde <-> H+ + NADH + 2-Oxopropanal  (cytosol)
   Genes: gnl_DSMZ_unitig_0_quiver_consensus_3015558_3014731 or gnl_DSMZ_unitig_0_quiver_consensus_3145534_3146394

10. Lactaldehyde:NAD+ 1-oxidoreductase, EC 1.1.1.21, 1.1.1.139
   NAD + L-Lactaldehyde <-> H+ + NADH + 2-Oxopropanal  (cytosol)
   Genes: gnl_DSMZ_unitig_0_quiver_consensus_3015558_3014731 or gnl_DSMZ_unitig_0_quiver_consensus_3145534_3146394

11. Alditol:NAD+ 1-oxidoreductase, EC 1.1.1.21, 1.1.1.139
   NAD + Alditol <-> H+ + NADH + Aldose  (cytosol)
   Genes: gnl_DSMZ_unitig_0_quiver_consensus_3015558_3014731 or gnl_DSMZ_unitig_0_quiver_consensus_3145534_3146394

12. Alditol:NADP+ 1-oxidoreductase, EC 1.1.1.21, 1.1.1.139
   NADP + Alditol <-> H+ + NADPH + Aldose  (cytosol)
   Genes: gnl_DSMZ_unitig_0_quiver_consensus_3015558_3014731 or gnl_DSMZ_unitig_0_quiver_consensus_3145534_3146394

13. galactitol:NAD+ 1-oxidoreductase, EC 1.1.1.21, 1.1.1.139
   H+ + NADH + Galactose <-> NAD + Dulcose  (cytosol)
   Genes: gnl_DSMZ_unitig_0_quiver_consensus_3015558_3014731 or gnl_DSMZ_unitig_0_quiver_consensus_3145534_3146394

14. galactitol:NADP+ 1-oxidoreductase, EC 1.1.1.21, 1.1.1.139
   H+ + NADPH + Galactose <-> NADP + Dulcose  (cytosol)
   Genes: gnl_DSMZ_unitig_0_quiver_consensus_3015558_3014731 or gnl_DSMZ_unitig_0_quiver_consensus_3145534_3146394

15. galactitol:NAD+ 1-oxidoreductase, EC 1.1.1.21, 1.1.1.139
   H+ + NADH + beta D-Galactose <-> NAD + Dulcose  (cytosol)
   Genes: gnl_DSMZ_unitig_0_quiver_consensus_3015558_3014731 or gnl_DSMZ_unitig_0_quiver_consensus_3145534_3146394

16. galactitol:NAD+ 1-oxidoreductase, EC 1.1.1.21, 1.1.1.139
   H+ + NADH + alpha-D-Galactose <-> NAD + Dulcose  (cytosol)
   Genes: gnl_DSMZ_unitig_0_quiver_consensus_3015558_3014731 or gnl_DSMZ_unitig_0_quiver_consensus_3145534_3146394

17. galactitol:NADP+ 1-oxidoreductase, EC 1.1.1.21, 1.1.1.139
   H+ + NADPH + beta D-Galactose <-> NADP + Dulcose  (cytosol)
   Genes: gnl_DSMZ_unitig_0_quiver_consensus_3015558_3014731 or gnl_DSMZ_unitig_0_quiver_consensus_3145534_3146394

18. galactitol:NADP+ 1-oxidoreductase, EC 1.1.1.21, 1.1.1.139
   H+ + NADPH + alpha-D-Galactose <-> NADP + Dulcose  (cytosol)
   Genes: gnl_DSMZ_unitig_0_quiver_consensus_3015558_3014731 or gnl_DSMZ_unitig_0_quiver_consensus_3145534_3146394

19. xylitol:NADP+ oxidoreductase, EC 1.1.1.21, 1.1.1.139
   NADP + Xylitol <-> H+ + NADPH + alpha-D-Xylose  (cytosol)
   Genes: gnl_DSMZ_unitig_0_quiver_consensus_3015558_3014731 or gnl_DSMZ_unitig_0_quiver_consensus_3145534_3146394

20. xylitol:NADP+ oxidoreductase, EC 1.1.1.21, 1.1.1.139
   NADP + Xylitol <-> H+ + NADPH + beta-D-Xylose  (cytosol)
   Genes: gnl_DSMZ_unitig_0_quiver_consensus_3015558_3014731 or gnl_DSMZ_unitig_0_quiver_consensus_3145534_3146394

21. L-Arabitol:NAD+ 1-oxidoreductase, EC 1.1.1.21, 1.1.1.139
   NAD + L-Lyxitol <-> H+ + NADH + beta-L-Arabinose  (cytosol)
   Genes: gnl_DSMZ_unitig_0_quiver_consensus_3015558_3014731 or gnl_DSMZ_unitig_0_quiver_consensus_3145534_3146394

22. L-Arabitol:NADP+ 1-oxidoreductase, EC 1.1.1.21, 1.1.1.139
   NADP + L-Lyxitol <-> H+ + NADPH + beta-L-Arabinose  (cytosol)
   Genes: gnl_DSMZ_unitig_0_quiver_consensus_3015558_3014731 or gnl_DSMZ_unitig_0_quiver_consensus_3145534_3146394

23. L-Arabitol:NAD+ 1-oxidoreductase, EC 1.1.1.21, 1.1.1.139
   NAD + L-Lyxitol <-> H+ + NADH + alpha-L-Arabinose  (cytosol)
   Genes: gnl_DSMZ_unitig_0_quiver_consensus_3015558_3014731 or gnl_DSMZ_unitig_0_quiver_consensus_3145534_3146394

24. L-Arabitol:NADP+ 1-oxidoreductase, EC 1.1.1.21, 1.1.1.139
   NADP + L-Lyxitol <-> H+ + NADPH + alpha-L-Arabinose  (cytosol)
   Genes: gnl_DSMZ_unitig_0_quiver_consensus_3015558_3014731 or gnl_DSMZ_unitig_0_quiver_consensus_3145534_3146394

25. Propane-1,2-diol:NAD+ 1-oxidoreductase, EC 1.1.1.55
   NADP + (2S)-propane-1,2-diol <-> H+ + NADPH + L-Lactaldehyde  (cytosol)
   Genes: gnl_DSMZ_unitig_0_quiver_consensus_3015558_3014731 or gnl_DSMZ_unitig_0_quiver_consensus_3111295_3110267 or gnl_DSMZ_unitig_0_quiver_consensus_3145534_3146394

26. Propane-1,2-diol:NAD+ 1-oxidoreductase, EC 1.1.1.21, 1.1.1.139
   NADP + (R)-1,2-Propanediol <-> H+ + NADPH + D-Lactaldehyde  (cytosol)
   Genes: gnl_DSMZ_unitig_0_quiver_consensus_3015558_3014731 or gnl_DSMZ_unitig_0_quiver_consensus_3145534_3146394